Pathway: 2-Oxocarboxylic acid metabolism - Tardiphaga alba
KEGG pathway talz01210
Organism: Tardiphaga alba (Prokaryotes > Bacteria > Alphaproteobacteria > Tardiphaga)
Derived from the reference map by orthology, which does not show that the pathway is active here.
Class: Pathway map

2-Oxocarboxylic acids, also called 2-oxo acids and alpha-keto acids, are the most elementary set of metabolites that includes pyruvate (2-oxopropanoate), 2-oxobutanoate, oxaloacetate (2-oxosuccinate) and 2-oxoglutarate. This diagram illustrates the architecture of chain extension and modification reaction modules for 2-oxocarboxylic acids. The chain extension module RM001 is a tricarboxylic pathway where acetyl-CoA derived carbon is used to extend the chain length by one. The chain modification modules RM002 (including RM032) and RM033, together with a reductive amination step (RC00006 or RC00036), generate basic and branched-chain amino acids, respectively. The modification module RM030 is used in the biosynthesis of glucosinolates, a class of plant secondary metabolites, for conversion to oxime followed by addition of thio-glucose moiety. Furthermore, the chain extension from 2-oxoadipate to 2-oxosuberate is followed by coenzyme B biosynthesis in methonogenic archaea.

Valine/isoleucine biosynthesis, pyruvate => valine / 2-oxobutanoate => isoleucine (module M00019, complete in this genome):
(1) Pyruvate => (S)-2-Acetolactate. (S)-2-Acetolactate + CO2 <=> 2 Pyruvate (R00226, EC 2.2.1.6). Catalysed by acetolactate synthase I/II/III large subunit: RPMA_08045, RPMA_09410, RPMA_20190; acetolactate synthase I/III small subunit: ilvN (RPMA_09415).
(2) (S)-2-Acetolactate <=> 3-Hydroxy-3-methyl-2-oxobutanoic acid (R05071, EC 1.1.1.86). Catalysed by ketol-acid reductoisomerase: ilvC (RPMA_09440).
(3) 3-Hydroxy-3-methyl-2-oxobutanoic acid => (R)-2,3-Dihydroxy-3-methylbutanoate. (R)-2,3-Dihydroxy-3-methylbutanoate + NADP+ <=> 3-Hydroxy-3-methyl-2-oxobutanoic acid + NADPH + H+ (R04440, EC 1.1.1.86). Catalysed by ketol-acid reductoisomerase: ilvC.
  Alternative to steps 2-3: (S)-2-Acetolactate => (R)-2,3-Dihydroxy-3-methylbutanoate. (R)-2,3-Dihydroxy-3-methylbutanoate + NADP+ <=> (S)-2-Acetolactate + NADPH + H+ (R04439, EC 1.1.1.86). Catalysed by ketol-acid reductoisomerase: ilvC.
(4) (R)-2,3-Dihydroxy-3-methylbutanoate => 3-Methyl-2-oxobutanoic acid. (R)-2,3-Dihydroxy-3-methylbutanoate <=> 3-Methyl-2-oxobutanoic acid + H2O (R04441, EC 4.2.1.9). Catalysed by dihydroxy-acid dehydratase: RPMA_07745, ilvD (RPMA_25995).
(5) 3-Methyl-2-oxobutanoic acid <=> L-Valine. L-Valine + 2-Oxoglutarate <=> 3-Methyl-2-oxobutanoic acid + L-Glutamate (R01214, EC 2.6.1.42). Catalysed by branched-chain amino acid aminotransferase: RPMA_22140.
(6) New starting compound: 2-Oxobutanoate => (S)-2-Aceto-2-hydroxybutanoate. Pyruvate + 2-Oxobutanoate <=> (S)-2-Aceto-2-hydroxybutanoate + CO2 (R08648, EC 2.2.1.6). Catalysed by acetolactate synthase I/II/III large subunit: RPMA_08045, RPMA_09410, RPMA_20190; acetolactate synthase I/III small subunit: ilvN.
(7) (S)-2-Aceto-2-hydroxybutanoate <=> (R)-3-Hydroxy-3-methyl-2-oxopentanoate (R05069, EC 1.1.1.86). Catalysed by ketol-acid reductoisomerase: ilvC.
(8) (R)-3-Hydroxy-3-methyl-2-oxopentanoate => (R)-2,3-Dihydroxy-3-methylpentanoate. (R)-2,3-Dihydroxy-3-methylpentanoate + NADP+ <=> (R)-3-Hydroxy-3-methyl-2-oxopentanoate + NADPH + H+ (R05068, EC 1.1.1.86). Catalysed by ketol-acid reductoisomerase: ilvC.
(9) (R)-2,3-Dihydroxy-3-methylpentanoate => (S)-3-Methyl-2-oxopentanoic acid. (R)-2,3-Dihydroxy-3-methylpentanoate <=> (S)-3-Methyl-2-oxopentanoic acid + H2O (R05070, EC 4.2.1.9). Catalysed by dihydroxy-acid dehydratase: RPMA_07745, ilvD.
(10) (S)-3-Methyl-2-oxopentanoic acid <=> L-Isoleucine. L-Isoleucine + 2-Oxoglutarate <=> (S)-3-Methyl-2-oxopentanoic acid + L-Glutamate (R02199, EC 2.6.1.42). Catalysed by branched-chain amino acid aminotransferase: RPMA_22140.

Citrate cycle, first carbon oxidation, oxaloacetate => 2-oxoglutarate (module M00010, complete in this genome):
(1) Oxaloacetate + Acetyl-CoA => Citrate. Citrate + CoA <=> Acetyl-CoA + H2O + Oxaloacetate (R00351, EC 2.3.3.1). Catalysed by citrate synthase: gltA (RPMA_16115).
(2) Citrate => Isocitrate. Citrate <=> cis-Aconitate + H2O (R01325, EC 4.2.1.3). Catalysed by aconitate hydratase: acnA (RPMA_00355); aconitate hydratase 2 / 2-methylisocitrate dehydratase: RPMA_12855. Then: Isocitrate <=> cis-Aconitate + H2O (R01900, EC 4.2.1.3). Catalysed by aconitate hydratase: acnA; aconitate hydratase 2 / 2-methylisocitrate dehydratase: RPMA_12855. Alternatively: Citrate <=> Isocitrate (R01324, EC 4.2.1.3). Catalysed by aconitate hydratase: acnA; aconitate hydratase 2 / 2-methylisocitrate dehydratase: RPMA_12855.
(3) Isocitrate => 2-Oxoglutarate. Isocitrate + NADP+ <=> Oxalosuccinate + NADPH + H+ (R01899, EC 1.1.1.42). Catalysed by isocitrate dehydrogenase: RPMA_19955. Then: Oxalosuccinate <=> 2-Oxoglutarate + CO2 (R00268, EC 1.1.1.42). Catalysed by isocitrate dehydrogenase: RPMA_19955. Alternatively: Isocitrate + NADP+ <=> 2-Oxoglutarate + CO2 + NADPH + H+ (R00267, EC 1.1.1.42). Catalysed by isocitrate dehydrogenase: RPMA_19955.

Ornithine biosynthesis, glutamate => ornithine (module M00028, complete in this genome):
(1) L-Glutamate => N-Acetyl-L-glutamate. Acetyl-CoA + L-Glutamate <=> CoA + N-Acetyl-L-glutamate (R00259, EC 2.3.1.1). Catalysed by glutamate N-acetyltransferase / amino-acid N-acetyltransferase: argJ (RPMA_25360).
(2) N-Acetyl-L-glutamate => N-Acetyl-L-glutamate 5-phosphate. ATP + N-Acetyl-L-glutamate <=> ADP + N-Acetyl-L-glutamate 5-phosphate (R02649, EC 2.7.2.8). Catalysed by acetylglutamate kinase: argB (RPMA_04740).
(3) N-Acetyl-L-glutamate 5-phosphate => N-Acetyl-L-glutamate 5-semialdehyde. N-Acetyl-L-glutamate 5-semialdehyde + Orthophosphate + NADP+ <=> N-Acetyl-L-glutamate 5-phosphate + NADPH + H+ (R03443, EC 1.2.1.38). Catalysed by N-acetyl-gamma-glutamyl-phosphate reductase: RPMA_14270.
(4) N-Acetyl-L-glutamate 5-semialdehyde => N-Acetylornithine. N-Acetylornithine + 2-Oxoglutarate <=> N-Acetyl-L-glutamate 5-semialdehyde + L-Glutamate (R02283, EC 2.6.1.11). Catalysed by acetylornithine/N-succinyldiaminopimelate aminotransferase: RPMA_02865.
(5) N-Acetylornithine => L-Ornithine. N-Acetylornithine + H2O <=> Acetate + L-Ornithine (R00669, EC 3.5.1.16). Catalysed by acetylornithine deacetylase: RPMA_06135. Alternatively: N-Acetylornithine + L-Glutamate <=> L-Ornithine + N-Acetyl-L-glutamate (R02282, EC 2.3.1.35). Catalysed by glutamate N-acetyltransferase / amino-acid N-acetyltransferase: argJ.

Leucine biosynthesis, 2-oxoisovalerate => 2-oxoisocaproate (module M00432, complete in this genome):
(1) 3-Methyl-2-oxobutanoic acid + Acetyl-CoA => alpha-Isopropylmalate. alpha-Isopropylmalate + CoA <=> Acetyl-CoA + 3-Methyl-2-oxobutanoic acid + H2O (R01213, EC 2.3.3.13). Catalysed by 2-isopropylmalate synthase: RPMA_09510.
(2) alpha-Isopropylmalate => (2R,3S)-3-Isopropylmalate. alpha-Isopropylmalate <=> 2-Isopropylmaleate + H2O (R03968, EC 4.2.1.33). Catalysed by 3-isopropylmalate/(R)-2-methylmalate dehydratase large subunit: leuC (RPMA_01790); 3-isopropylmalate/(R)-2-methylmalate dehydratase small subunit: leuD (RPMA_01825). Then: (2R,3S)-3-Isopropylmalate <=> 2-Isopropylmaleate + H2O (R04001, EC 4.2.1.33). Catalysed by 3-isopropylmalate/(R)-2-methylmalate dehydratase large subunit: leuC; 3-isopropylmalate/(R)-2-methylmalate dehydratase small subunit: leuD.
(3) (2R,3S)-3-Isopropylmalate => 4-Methyl-2-oxopentanoate. (2R,3S)-3-Isopropylmalate + NAD+ <=> (2S)-2-Isopropyl-3-oxosuccinate + NADH + H+ (R04426, EC 1.1.1.85). Catalysed by 3-isopropylmalate dehydrogenase: leuB (RPMA_01860). Then: 4-Methyl-2-oxopentanoate + CO2 <=> (2S)-2-Isopropyl-3-oxosuccinate (R01652). Non-enzymatic.

Isoleucine biosynthesis, pyruvate => 2-oxobutanoate (module M00535, partly present):
(1) Pyruvate => (R)-2-Methylmalate. Reaction R07399. No gene is listed for this step.
(2) (R)-2-Methylmalate => 2-Methylmaleate. (R)-2-Methylmalate <=> 2-Methylmaleate + H2O (R03896, EC 4.2.1.35). Catalysed by 3-isopropylmalate/(R)-2-methylmalate dehydratase large subunit: leuC; 3-isopropylmalate/(R)-2-methylmalate dehydratase small subunit: leuD.
(3) 2-Methylmaleate => D-erythro-3-Methylmalate. 2-Methylmaleate + H2O <=> D-erythro-3-Methylmalate (R03898, EC 4.2.1.35). Catalysed by 3-isopropylmalate/(R)-2-methylmalate dehydratase large subunit: leuC; 3-isopropylmalate/(R)-2-methylmalate dehydratase small subunit: leuD.
(4) D-erythro-3-Methylmalate => 2-Oxobutanoate. 2-Oxobutanoate + CO2 + NADH + H+ <=> D-erythro-3-Methylmalate + NAD+ (R00994, EC 1.1.1.85). Catalysed by 3-isopropylmalate dehydrogenase: leuB.

Further reactions:
  L-Aspartate => 4-Phospho-L-aspartate. ATP + L-Aspartate <=> ADP + 4-Phospho-L-aspartate (R00480, EC 2.7.2.4). Catalysed by aspartate kinase: RPMA_25520.
  4-Phospho-L-aspartate => L-Aspartate 4-semialdehyde. L-Aspartate 4-semialdehyde + Orthophosphate + NADP+ <=> 4-Phospho-L-aspartate + NADPH + H+ (R02291, EC 1.2.1.11). Catalysed by aspartate-semialdehyde dehydrogenase: RPMA_01845.
  Links 2-Oxoglutarate + L-Phenylalanine and L-Glutamate + Phenylpyruvate. L-Phenylalanine + 2-Oxoglutarate <=> Phenylpyruvate + L-Glutamate (R00694, EC 2.6.1.1). Catalysed by aspartate aminotransferase: RPMA_21840.
  Links 2-Oxoglutarate + L-Tyrosine and L-Glutamate + 3-(4-Hydroxyphenyl)pyruvate. L-Tyrosine + 2-Oxoglutarate <=> 3-(4-Hydroxyphenyl)pyruvate + L-Glutamate (R00734, EC 2.6.1.1). Catalysed by aspartate aminotransferase: RPMA_21840.
  2-Oxoglutarate => Succinyl-CoA. 2-Oxoglutarate + CoA + NAD+ <=> Succinyl-CoA + CO2 + NADH + H+ (R08549, EC 1.2.1.105). Catalysed by 2-oxoglutarate dehydrogenase E1 component: RPMA_00585; dihydrolipoyl dehydrogenase: RPMA_00565, lpdA (RPMA_15875); 2-oxoglutarate dehydrogenase E2 component (dihydrolipoamide succinyltransferase): odhB (RPMA_00580).
  2-Oxoadipate => Glutaryl-CoA. 2-Oxoadipate + CoA + NAD+ <=> Glutaryl-CoA + CO2 + NADH + H+ (R01933, EC 1.2.1.-). Catalysed by dihydrolipoyl dehydrogenase: RPMA_00565, lpdA; 2-oxoglutarate dehydrogenase E2 component (dihydrolipoamide succinyltransferase): odhB.
  2-Oxoadipate <=> L-2-Aminoadipate. L-2-Aminoadipate + 2-Oxoglutarate <=> 2-Oxoadipate + L-Glutamate (R01939, EC 2.6.1.39). Catalysed by 2-aminoadipate transaminase: RPMA_06205.
  Pyruvate => Acetyl-CoA. Pyruvate + CoA + NAD+ <=> Acetyl-CoA + CO2 + NADH + H+ (R00209, EC 1.2.1.104). Catalysed by pyruvate dehydrogenase E1 component subunit alpha: pdhA (RPMA_15895); pyruvate dehydrogenase E1 component subunit beta: RPMA_15890; pyruvate dehydrogenase E1 component: RPMA_20870; dihydrolipoyl dehydrogenase: RPMA_00565, lpdA; pyruvate dehydrogenase E2 component (dihydrolipoyllysine-residue acetyltransferase): RPMA_15880.
  3-Methyl-2-oxobutanoic acid => 2-Methylpropanoyl-CoA. 3-Methyl-2-oxobutanoic acid + CoA + NAD+ <=> 2-Methylpropanoyl-CoA + CO2 + NADH + H+ (R01210, EC 1.2.1.25). Catalysed by dihydrolipoyl dehydrogenase: RPMA_00565, lpdA.
  2-Oxobutanoate <=> (S)-2-Aminobutanoate. (S)-2-Aminobutanoate + 2-Oxoglutarate <=> 2-Oxobutanoate + L-Glutamate (R10991, EC 2.6.1.42). Catalysed by branched-chain amino acid aminotransferase: RPMA_22140.
  (S)-3-Methyl-2-oxopentanoic acid => (S)-2-Methylbutanoyl-CoA. (S)-3-Methyl-2-oxopentanoic acid + CoA + NAD+ <=> (S)-2-Methylbutanoyl-CoA + CO2 + NADH + H+ (R03171, EC 1.2.1.25). Catalysed by dihydrolipoyl dehydrogenase: RPMA_00565, lpdA.
  Oxaloacetate <=> L-Aspartate. L-Aspartate + 2-Oxoglutarate <=> Oxaloacetate + L-Glutamate (R00355, EC 2.6.1.1). Catalysed by aspartate aminotransferase: RPMA_21840.
  alpha-Isopropylmalate => (2R,3S)-3-Isopropylmalate. (2R,3S)-3-Isopropylmalate <=> alpha-Isopropylmalate (R10170, EC 4.2.1.33). Catalysed by 3-isopropylmalate/(R)-2-methylmalate dehydratase large subunit: leuC; 3-isopropylmalate/(R)-2-methylmalate dehydratase small subunit: leuD.
  (2R,3S)-3-Isopropylmalate => 4-Methyl-2-oxopentanoate. (2R,3S)-3-Isopropylmalate + NAD+ <=> 4-Methyl-2-oxopentanoate + CO2 + NADH + H+ (R10052, EC 1.1.1.85). Catalysed by 3-isopropylmalate dehydrogenase: leuB.
  4-Methyl-2-oxopentanoate <=> L-Leucine. L-Leucine + 2-Oxoglutarate <=> 4-Methyl-2-oxopentanoate + L-Glutamate (R01090, EC 2.6.1.42). Catalysed by branched-chain amino acid aminotransferase: RPMA_22140.
  4-Methyl-2-oxopentanoate => 3-Methylbutanoyl-CoA. 4-Methyl-2-oxopentanoate + CoA + NAD+ <=> 3-Methylbutanoyl-CoA + CO2 + NADH + H+ (R01651, EC 1.2.1.25). Catalysed by dihydrolipoyl dehydrogenase: RPMA_00565, lpdA.
  L-Alanine <=> Pyruvate. L-Alanine + Glyoxylate <=> Pyruvate + Glycine (R00369, EC 2.6.1.44, 2.6.1.-). Catalysed by alanine-glyoxylate transaminase / serine-glyoxylate transaminase / serine-pyruvate transaminase: RPMA_02640, RPMA_09730; 2-aminoadipate transaminase: RPMA_06205.
  2-(2'-Methylthio)ethylmalic acid <=> 3-(2'-Methylthio)ethylmalic acid (R08620, EC 4.2.1.170). Catalysed by 3-isopropylmalate/(R)-2-methylmalate dehydratase large subunit: leuC.
  Links 2-Oxo-5-methylthiopentanoic acid and Homomethionine. 2-Oxo-5-methylthiopentanoic acid + L-Amino acid <=> Homomethionine + 2-Oxo acid (R08622, EC 2.6.1.-). Catalysed by branched-chain amino acid aminotransferase: RPMA_22140.
  2-(3'-Methylthio)propylmalic acid <=> 3-(3'-Methylthio)propylmalic acid (R08624, EC 4.2.1.170). Catalysed by 3-isopropylmalate/(R)-2-methylmalate dehydratase large subunit: leuC.
  Links 2-Oxo-6-methylthiohexanoic acid and Dihomomethionine. 2-Oxo-6-methylthiohexanoic acid + L-Amino acid <=> Dihomomethionine + 2-Oxo acid (R08626, EC 2.6.1.-). Catalysed by branched-chain amino acid aminotransferase: RPMA_22140.
  2-(4'-Methylthio)butylmalic acid <=> 3-(4'-Methylthio)butylmalic acid (R08628, EC 4.2.1.170). Catalysed by 3-isopropylmalate/(R)-2-methylmalate dehydratase large subunit: leuC.
  2-(5'-Methylthio)pentylmalic acid <=> 3-(5'-Methylthio)pentylmalic acid (R08634, EC 4.2.1.170). Catalysed by 3-isopropylmalate/(R)-2-methylmalate dehydratase large subunit: leuC.
  2-(6'-Methylthio)hexylmalic acid <=> 3-(6'-Methylthio)hexylmalic acid (R08641, EC 4.2.1.170). Catalysed by 3-isopropylmalate/(R)-2-methylmalate dehydratase large subunit: leuC.
  2-(7'-Methylthio)heptylmalic acid <=> 3-(7'-Methylthio)heptylmalic acid (R08645, EC 4.2.1.170). Catalysed by 3-isopropylmalate/(R)-2-methylmalate dehydratase large subunit: leuC.

Modules complete in this genome:
  Valine/isoleucine biosynthesis, pyruvate => valine / 2-oxobutanoate => isoleucine (M00019)
  Ornithine biosynthesis, glutamate => ornithine (M00028)
  Citrate cycle, first carbon oxidation, oxaloacetate => 2-oxoglutarate (M00010)
  Citrate cycle, second carbon oxidation, 2-oxoglutarate => oxaloacetate (M00011)
  Leucine biosynthesis, 2-oxoisovalerate => 2-oxoisocaproate (M00432)
  Pyruvate oxidation, pyruvate => acetyl-CoA (M00307)

Related pathways:
  Citrate cycle (TCA cycle); Arginine biosynthesis; Alanine, aspartate and glutamate metabolism; Glycine, serine and threonine metabolism; Cysteine and methionine metabolism; Valine, leucine and isoleucine biosynthesis; Lysine biosynthesis; Lysine degradation; Pyruvate metabolism; Propanoate metabolism; Methane metabolism
